Anaplerotic Reactions in an organism or community that the file does not name
Subsystem of NT5037 (franciscozorrilla/melanie_screen_GEMs), a genome-scale metabolic model of an organism or community that the file does not name. It holds 4 reactions and 3 genes.
The model file names no subsystems; reactions are grouped by the subsystem or pathway that their identifiers have in BiGG, VMH, KEGG or MetaCyc, so a group may be only a fragment of its pathway.

1. Malic enzyme (NAD), EC 1.1.1.39
   L-Malate + NAD+ → CO2 + NADH + Pyruvate  (cytosol)
   Genes: NC_014376_1_2337

2. Malic enzyme (NADP), EC 1.1.1.40
   L-Malate + NADP+ → CO2 + NADPH + Pyruvate  (cytosol)
   Genes: NC_014376_1_2337

3. Inorganic diphosphatase, EC 3.6.1.1
   H2O + Diphosphate → H+ + 2 Phosphate  (cytosol)
   Genes: NC_014376_1_1139 or NC_014376_1_451

4. Inorganic triphosphatase, EC 3.6.1.25
   H2O + Inorganic triphosphate → H+ + Phosphate + Diphosphate  (cytosol)
   Genes: NC_014376_1_451